Fatty acid activation (cytosolic) in Homo sapiens
Subsystem of Generic genome-scale metabolic model of Homo sapiens (QuantitativeBiology/ai-hackathon-humangem), a genome-scale metabolic model of Homo sapiens. It holds 67 reactions and 14 genes.

1. Butanoate:CoA ligase (AMP-forming), EC 6.2.1.2
   ATP + butyrate + CoA → AMP + butyryl-CoA + PPi  (cytosol)
   Genes: ACSM3 or ACSM2B or ACSM1 or ACSM5 or ACSM2A or ACSM4

2. medium-chain acyl-CoA ligase (valeric acid), EC 6.2.1.2
   ATP + CoA + valeric acid → AMP + pentanoyl-CoA + PPi  (cytosol)
   Genes: ACSM3 or ACSM2B or ACSM1 or ACSM5 or ACSM2A or ACSM4

3. medium-chain acyl-CoA ligase (hexanoic acid), EC 6.2.1.2
   ATP + CoA + hexanoic acid → AMP + hexanoyl-CoA + PPi  (cytosol)
   Genes: ACSM3 or ACSM2B or ACSM1 or ACSM5 or ACSM2A or ACSM4

4. medium-chain acyl-CoA ligase (heptylic acid), EC 6.2.1.2
   ATP + CoA + heptylic acid → AMP + heptanoyl-CoA + PPi  (cytosol)
   Genes: ACSM3 or ACSM2B or ACSM1 or ACSM5 or ACSM2A or ACSM4

5. medium-chain acyl-CoA ligase (octanoic acid), EC 6.2.1.2
   ATP + CoA + octanoic acid → AMP + octanoyl-CoA + PPi  (cytosol)
   Genes: ACSM3 or ACSM2B or ACSM1 or ACSM5 or ACSM2A or ACSM4

6. medium-chain acyl-CoA ligase (nonanoic acid), EC 6.2.1.2
   ATP + CoA + nonanoic acid → AMP + nonanoyl-CoA + PPi  (cytosol)
   Genes: ACSM3 or ACSM2B or ACSM1 or ACSM5 or ACSM2A or ACSM4

7. medium-chain acyl-CoA ligase (decanoic acid), EC 6.2.1.2
   ATP + CoA + decanoic acid → AMP + decanoyl-CoA + PPi  (cytosol)
   Genes: ACSM3 or ACSM2B or ACSM1 or ACSM5 or ACSM2A or ACSM4

8. medium-chain acyl-CoA ligase (undecylic acid), EC 6.2.1.2
   ATP + CoA + undecylic acid → AMP + PPi + undecanoyl-CoA  (cytosol)
   Genes: ACSM3 or ACSM2B or ACSM1 or ACSM5 or ACSM2A or ACSM4

9. long-chain-fatty-acid-CoA ligase (lauric acid), EC 6.2.1.3
   ATP + CoA + lauric acid → AMP + lauroyl-CoA + PPi  (cytosol)
   Genes: ACSL4 or ACSBG1 or ACSL3 or ACSBG2 or SLC27A2 or ACSL1 or ACSL6 or ACSL5

10. long-chain-fatty-acid-CoA ligase (tridecylic acid), EC 6.2.1.3
   ATP + CoA + tridecylic acid → AMP + PPi + tridecanoyl-CoA  (cytosol)
   Genes: ACSL4 or ACSBG1 or ACSL3 or ACSBG2 or SLC27A2 or ACSL1 or ACSL6 or ACSL5

11. long-chain-fatty-acid-CoA ligase (myristic acid), EC 6.2.1.3
   ATP + CoA + myristic acid → AMP + myristoyl-CoA + PPi  (cytosol)
   Genes: ACSL4 or ACSBG1 or ACSL3 or ACSBG2 or SLC27A2 or ACSL1 or ACSL6 or ACSL5

12. long-chain-fatty-acid-CoA ligase ((9E)-tetradecenoic acid), EC 6.2.1.3
   (9E)-tetradecenoic acid + ATP + CoA → (9E)-tetradecenoyl-CoA + AMP + PPi  (cytosol)
   Genes: ACSL4 or ACSBG1 or ACSL3 or ACSBG2 or SLC27A2 or ACSL1 or ACSL6 or ACSL5

13. long-chain-fatty-acid-CoA ligase ((7Z)-tetradecenoic acid), EC 6.2.1.3
   (7Z)-tetradecenoic acid + ATP + CoA → (7Z)-tetradecenoyl-CoA + AMP + PPi  (cytosol)
   Genes: ACSL4 or ACSBG1 or ACSL3 or ACSBG2 or SLC27A2 or ACSL1 or ACSL6 or ACSL5

14. long-chain-fatty-acid-CoA ligase (physeteric acid), EC 6.2.1.3
   ATP + CoA + physeteric acid → 5-tetradecenoyl-CoA + AMP + PPi  (cytosol)
   Genes: ACSL4 or ACSBG1 or ACSL3 or ACSBG2 or SLC27A2 or ACSL1 or ACSL6 or ACSL5

15. long-chain-fatty-acid-CoA ligase (pentadecylic acid), EC 6.2.1.3
   ATP + CoA + pentadecylic acid → AMP + pentadecanoyl-CoA + PPi  (cytosol)
   Genes: ACSL4 or ACSBG1 or ACSL3 or ACSBG2 or SLC27A2 or ACSL1 or ACSL6 or ACSL5

16. Palmitate:CoA ligase (AMP-forming), EC 6.2.1.3
   ATP + CoA + palmitate → AMP + palmitoyl-CoA + PPi  (cytosol)
   Genes: ACSL4 or ACSBG1 or ACSL3 or ACSBG2 or SLC27A2 or ACSL1 or ACSL6 or ACSL5
   Evidence: PMID 8584017, 10548543, 17379924, 17681178, 10548543

17. long-chain-fatty-acid-CoA ligase (palmitolate), EC 6.2.1.3
   ATP + CoA + palmitolate → AMP + palmitoleoyl-CoA + PPi  (cytosol)
   Genes: ACSL4 or ACSBG1 or ACSL3 or ACSBG2 or SLC27A2 or ACSL1 or ACSL6 or ACSL5
   Evidence: PMID 8584017, 9784915, 10479480

18. long-chain-fatty-acid-CoA ligase (7-palmitoleic acid), EC 6.2.1.3
   7-palmitoleic acid + ATP + CoA → 7-hexadecenoyl-CoA + AMP + PPi  (cytosol)
   Genes: ACSL4 or ACSBG1 or ACSL3 or ACSBG2 or SLC27A2 or ACSL1 or ACSL6 or ACSL5

19. long-chain-fatty-acid-CoA ligase (margaric acid), EC 6.2.1.3
   ATP + CoA + margaric acid → AMP + heptadecanoyl-CoA + PPi  (cytosol)
   Genes: ACSL4 or ACSBG1 or ACSL3 or ACSBG2 or SLC27A2 or ACSL1 or ACSL6 or ACSL5

20. long-chain-fatty-acid-CoA ligase ((10Z)-heptadecenoic acid), EC 6.2.1.3
   (10Z)-heptadecenoic acid + ATP + CoA → (10Z)-heptadecenoyl-CoA + AMP + PPi  (cytosol)
   Genes: ACSL4 or ACSBG1 or ACSL3 or ACSBG2 or SLC27A2 or ACSL1 or ACSL6 or ACSL5

21. long-chain-fatty-acid-CoA ligase (9-heptadecylenic acid), EC 6.2.1.3
   9-heptadecylenic acid + ATP + CoA → 9-heptadecenoyl-CoA + AMP + PPi  (cytosol)
   Genes: ACSL4 or ACSBG1 or ACSL3 or ACSBG2 or SLC27A2 or ACSL1 or ACSL6 or ACSL5

22. long-chain-fatty-acid-CoA ligase (stearate), EC 6.2.1.3
   ATP + CoA + stearate → AMP + PPi + stearoyl-CoA  (cytosol)
   Genes: ACSL4 or ACSBG1 or ACSL3 or SLC27A2 or ACSL1 or ACSL6 or ACSL5
   Evidence: PMID 8584017

23. long-chain-fatty-acid-CoA ligase ((13Z)-octadecenoic acid), EC 6.2.1.3
   (13Z)-octadecenoic acid + ATP + CoA → (13Z)-octadecenoyl-CoA + AMP + PPi  (cytosol)
   Genes: ACSL4 or ACSBG1 or ACSL3 or ACSBG2 or SLC27A2 or ACSL1 or ACSL6 or ACSL5

24. long-chain-fatty-acid-CoA ligase (cis-vaccenic acid), EC 6.2.1.3
   ATP + cis-vaccenic acid + CoA → AMP + cis-vaccenoyl-CoA + PPi  (cytosol)
   Genes: ACSL4 or ACSBG1 or ACSL3 or ACSBG2 or SLC27A2 or ACSL1 or ACSL6 or ACSL5

25. long-chain-fatty-acid-CoA ligase (oleate), EC 6.2.1.3
   ATP + CoA + oleate → AMP + oleoyl-CoA + PPi  (cytosol)
   Genes: ACSL4 or ACSBG1 or ACSL3 or ACSBG2 or SLC27A2 or ACSL1 or ACSL6 or ACSL5
   Evidence: PMID 8584017

26. long-chain-fatty-acid-CoA ligase (elaidate), EC 6.2.1.3
   ATP + CoA + elaidate → (9E)-octadecenoyl-CoA + AMP + PPi  (cytosol)
   Genes: ACSL4 or ACSBG1 or ACSL3 or ACSBG2 or SLC27A2 or ACSL1 or ACSL6 or ACSL5

27. long-chain-fatty-acid-CoA ligase ((7Z)-octadecenoic acid), EC 6.2.1.3
   (7Z)-octadecenoic acid + ATP + CoA → (13Z)-octadecenoyl-CoA + AMP + PPi  (cytosol)
   Genes: ACSL4 or ACSBG1 or ACSL3 or ACSBG2 or SLC27A2 or ACSL1 or ACSL6 or ACSL5

28. long-chain-fatty-acid-CoA ligase ((6Z,9Z)-octadecadienoic acid), EC 6.2.1.3
   (6Z,9Z)-octadecadienoic acid + ATP + CoA → (6Z,9Z)-octadecadienoyl-CoA + AMP + PPi  (cytosol)
   Genes: ACSL4 or ACSBG1 or ACSL3 or ACSBG2 or SLC27A2 or ACSL1 or ACSL6 or ACSL5

29. long-chain-fatty-acid-CoA ligase (nonadecylic acid), EC 6.2.1.3
   ATP + CoA + nonadecylic acid → AMP + nonadecanoyl-CoA + PPi  (cytosol)
   Genes: ACSL4 or ACSBG1 or ACSL3 or ACSBG2 or SLC27A2 or ACSL1 or ACSL6 or ACSL5

30. long-chain-fatty-acid-CoA ligase (eicosanoate), EC 6.2.1.3
   ATP + CoA + eicosanoate → AMP + eicosanoyl-CoA + PPi  (cytosol)
   Genes: ACSL4 or ACSBG1 or ACSL3 or ACSBG2 or SLC27A2 or ACSL1 or ACSL6 or ACSL5

31. long-chain-fatty-acid-CoA ligase ((13Z)-eicosenoic acid), EC 6.2.1.3
   (13Z)-eicosenoic acid + ATP + CoA → (13Z)-eicosenoyl-CoA + AMP + PPi  (cytosol)
   Genes: ACSL4 or ACSBG1 or ACSL3 or ACSBG2 or SLC27A2 or ACSL1 or ACSL6 or ACSL5

32. long-chain-fatty-acid-CoA ligase (cis-gondoic acid), EC 6.2.1.3
   ATP + cis-gondoic acid + CoA → (11Z)-eicosenoyl-CoA + AMP + PPi  (cytosol)
   Genes: ACSL4 or ACSBG1 or ACSL3 or ACSBG2 or SLC27A2 or ACSL1 or ACSL6 or ACSL5

33. long-chain-fatty-acid-CoA ligase (9-eicosenoic acid), EC 6.2.1.3
   9-eicosenoic acid + ATP + CoA → 9-eicosenoyl-CoA + AMP + PPi  (cytosol)
   Genes: ACSL4 or ACSBG1 or ACSL3 or ACSBG2 or SLC27A2 or ACSL1 or ACSL6 or ACSL5

34. long-chain-fatty-acid-CoA ligase (8,11-eicosadienoic acid), EC 6.2.1.3
   8,11-eicosadienoic acid + ATP + CoA → (8Z,11Z)-eicosadienoyl-CoA + AMP + PPi  (cytosol)
   Genes: ACSL4 or ACSBG1 or ACSL3 or ACSBG2 or SLC27A2 or ACSL1 or ACSL6 or ACSL5

35. long-chain-fatty-acid-CoA ligase (mead acid), EC 6.2.1.3
   ATP + CoA + mead acid → (5Z,8Z,11Z)-eicosatrienoyl-CoA + AMP + PPi  (cytosol)
   Genes: ACSL4 or ACSBG1 or ACSL3 or ACSBG2 or SLC27A2 or ACSL1 or ACSL6 or ACSL5

36. long-chain-fatty-acid-CoA ligase (heneicosanoic acid), EC 6.2.1.3
   ATP + CoA + heneicosanoic acid → AMP + heneicosanoyl-CoA + PPi  (cytosol)
   Genes: ACSL4 or ACSBG1 or ACSL3 or ACSBG2 or SLC27A2 or ACSL1 or ACSL6 or ACSL5

37. long-chain-fatty-acid-CoA ligase (behenic acid), EC 6.2.1.3
   ATP + behenic acid + CoA → AMP + docosanoyl-CoA + PPi  (cytosol)
   Genes: ACSL4 or ACSBG1 or ACSL3 or ACSBG2 or SLC27A2 or ACSL1 or ACSL6 or ACSL5

38. long-chain-fatty-acid-CoA ligase (cis-erucic acid), EC 6.2.1.3
   ATP + cis-erucic acid + CoA → (13Z)-docosenoyl-CoA + AMP + PPi  (cytosol)
   Genes: ACSL4 or ACSBG1 or ACSL3 or ACSBG2 or SLC27A2 or ACSL1 or ACSL6 or ACSL5

39. long-chain-fatty-acid-CoA ligase (cis-cetoleic acid), EC 6.2.1.3
   ATP + cis-cetoleic acid + CoA → (11Z)-docosenoyl-CoA + AMP + PPi  (cytosol)
   Genes: ACSL4 or ACSBG1 or ACSL3 or ACSBG2 or SLC27A2 or ACSL1 or ACSL6 or ACSL5

40. long-chain-fatty-acid-CoA ligase (tricosanoic acid), EC 6.2.1.3
   ATP + CoA + tricosanoic acid → AMP + PPi + tricosanoyl-CoA  (cytosol)
   Genes: ACSL4 or ACSBG1 or ACSL3 or ACSBG2 or SLC27A2 or ACSL1 or ACSL6 or ACSL5

41. long-chain-fatty-acid-CoA ligase (lignocerate), EC 6.2.1.3
   ATP + CoA + lignocerate → AMP + PPi + tetracosanoyl-CoA  (cytosol)
   Genes: ACSL4 or ACSBG1 or ACSL3 or ACSBG2 or SLC27A2 or ACSL1 or ACSL6 or ACSL5

42. long-chain-fatty-acid-CoA ligase (nervonic acid), EC 6.2.1.3
   ATP + CoA + nervonic acid → (15Z)-tetracosenoyl-CoA + AMP + PPi  (cytosol)
   Genes: ACSL4 or ACSBG1 or ACSL3 or ACSBG2 or SLC27A2 or ACSL1 or ACSL6 or ACSL5

43. long-chain-fatty-acid-CoA ligase (cerotic acid), EC 6.2.1.3
   ATP + cerotic acid + CoA → AMP + hexacosanoyl-CoA + PPi  (cytosol)
   Genes: ACSL4 or ACSBG1 or ACSL3 or ACSBG2 or SLC27A2 or ACSL1 or ACSL6 or ACSL5

44. long-chain-fatty-acid-CoA ligase (ximenic acid), EC 6.2.1.3
   ATP + CoA + ximenic acid → AMP + hexacosenoyl-CoA + PPi  (cytosol)
   Genes: ACSL4 or ACSBG1 or ACSL3 or ACSBG2 or SLC27A2 or ACSL1 or ACSL6 or ACSL5

45. long-chain-fatty-acid-CoA ligase (linolenate), EC 6.2.1.3
   ATP + CoA + linolenate → AMP + linolenoyl-CoA + PPi  (cytosol)
   Genes: ACSL4 or ACSBG1 or ACSL3 or ACSBG2 or SLC27A2 or ACSL1 or ACSL6 or ACSL5

46. long-chain-fatty-acid-CoA ligase (stearidonic acid), EC 6.2.1.3
   ATP + CoA + stearidonic acid → (6Z,9Z,12Z,15Z)-octadecatetraenoyl-CoA + AMP + PPi  (cytosol)
   Genes: ACSL4 or ACSBG1 or ACSL3 or ACSBG2 or SLC27A2 or ACSL1 or ACSL6 or ACSL5

47. long-chain-fatty-acid-CoA ligase (omega-3-arachidonic acid), EC 6.2.1.3
   ATP + CoA + omega-3-arachidonic acid → (8Z,11Z,14Z,17Z)-eicosatetraenoyl-CoA + AMP + PPi  (cytosol)
   Genes: ACSL4 or ACSBG1 or ACSL3 or ACSBG2 or SLC27A2 or ACSL1 or ACSL6 or ACSL5

48. long-chain-fatty-acid-CoA ligase (EPA), EC 6.2.1.3
   ATP + CoA + EPA → (5Z,8Z,11Z,14Z,17Z)-eicosapentaenoyl-CoA + AMP + PPi  (cytosol)
   Genes: ACSL4 or ACSBG1 or ACSL3 or ACSBG2 or SLC27A2 or ACSL1 or ACSL6 or ACSL5
   Evidence: PMID 10479480, 9784915, 10479480, 9784915

49. long-chain-fatty-acid-CoA ligase (DPA), EC 6.2.1.3
   ATP + CoA + DPA → (7Z,10Z,13Z,16Z,19Z)-docosapentaenoyl-CoA + AMP + PPi  (cytosol)
   Genes: ACSL4 or ACSBG1 or ACSL3 or ACSBG2 or SLC27A2 or ACSL1 or ACSL6 or ACSL5

50. long-chain-fatty-acid-CoA ligase ((9Z,12Z,15Z,18Z,21Z)-TPA), EC 6.2.1.3
   (9Z,12Z,15Z,18Z,21Z)-TPA + ATP + CoA → (9Z,12Z,15Z,18Z,21Z)-tetracosapentaenoyl-CoA + AMP + PPi  (cytosol)
   Genes: ACSL4 or ACSBG1 or ACSL3 or ACSBG2 or SLC27A2 or ACSL1 or ACSL6 or ACSL5

51. long-chain-fatty-acid-CoA ligase ((6Z,9Z,12Z,15Z,18Z,21Z)-THA), EC 6.2.1.3
   (6Z,9Z,12Z,15Z,18Z,21Z)-THA + ATP + CoA → (6Z,9Z,12Z,15Z,18Z,21Z)-tetracosahexaenoyl-CoA + AMP + PPi  (cytosol)
   Genes: ACSL4 or ACSBG1 or ACSL3 or ACSBG2 or SLC27A2 or ACSL1 or ACSL6 or ACSL5
   Evidence: PMID 9784915, 9784915

52. long-chain-fatty-acid-CoA ligase (DHA), EC 6.2.1.3
   ATP + CoA + DHA → (4Z,7Z,10Z,13Z,16Z,19Z)-docosahexaenoyl-CoA + AMP + PPi  (cytosol)
   Genes: ACSL4 or ACSBG1 or ACSL3 or ACSBG2 or SLC27A2 or ACSL1 or ACSL6 or ACSL5

53. long-chain-fatty-acid-CoA ligase ((11Z,14Z,17Z)-eicosatrienoic acid), EC 6.2.1.3
   (11Z,14Z,17Z)-eicosatrienoic acid + ATP + CoA → (11Z,14Z,17Z)-eicosatrienoyl-CoA + AMP + PPi  (cytosol)
   Genes: ACSL4 or ACSBG1 or ACSL3 or ACSBG2 or SLC27A2 or ACSL1 or ACSL6 or ACSL5

54. long-chain-fatty-acid-CoA ligase (13,16,19-docosatrienoic acid), EC 6.2.1.3
   13,16,19-docosatrienoic acid + ATP + CoA → 13,16,19-docosatrienoyl-CoA + AMP + PPi  (cytosol)
   Genes: ACSL4 or ACSBG1 or ACSL3 or ACSBG2 or SLC27A2 or ACSL1 or ACSL6 or ACSL5

55. long-chain-fatty-acid-CoA ligase (10,13,16,19-docosatetraenoic acid), EC 6.2.1.3
   10,13,16,19-docosatetraenoic acid + ATP + CoA → 10,13,16,19-docosatetraenoyl-CoA + AMP + PPi  (cytosol)
   Genes: ACSL4 or ACSBG1 or ACSL3 or ACSBG2 or SLC27A2 or ACSL1 or ACSL6 or ACSL5

56. long-chain-fatty-acid-CoA ligase (12,15,18,21-tetracosatetraenoic acid), EC 6.2.1.3
   12,15,18,21-tetracosatetraenoic acid + ATP + CoA → 12,15,18,21-tetracosatetraenoyl-CoA + AMP + PPi  (cytosol)
   Genes: ACSL4 or ACSBG1 or ACSL3 or ACSBG2 or SLC27A2 or ACSL1 or ACSL6 or ACSL5

57. long-chain-fatty-acid-CoA ligase (linoleate), EC 6.2.1.3
   ATP + CoA + linoleate → AMP + linoleoyl-CoA + PPi  (cytosol)
   Genes: ACSL4 or ACSBG1 or ACSL3 or ACSBG2 or SLC27A2 or ACSL1 or ACSL6 or ACSL5
   Evidence: PMID 8584017

58. long-chain-fatty-acid-CoA ligase (gamma-linolenate), EC 6.2.1.3
   ATP + CoA + gamma-linolenate → AMP + gamma-linolenoyl-CoA + PPi  (cytosol)
   Genes: ACSL4 or ACSBG1 or ACSL3 or ACSBG2 or SLC27A2 or ACSL1 or ACSL6 or ACSL5
   Evidence: PMID 8584017

59. long-chain-fatty-acid-CoA ligase (dihomo-gamma-linolenate), EC 6.2.1.3
   ATP + CoA + dihomo-gamma-linolenate → AMP + dihomo-gamma-linolenoyl-CoA + PPi  (cytosol)
   Genes: ACSL4 or ACSBG1 or ACSL3 or ACSBG2 or SLC27A2 or ACSL1 or ACSL6 or ACSL5

60. Arachidonate:CoA ligase (AMP-forming), EC 6.2.1.3
   arachidonate + ATP + CoA → AMP + arachidonoyl-CoA + PPi  (cytosol)
   Genes: ACSL4 or ACSBG1 or ACSL3 or ACSBG2 or SLC27A2 or ACSL1 or ACSL6 or ACSL5
   Evidence: PMID 8584017, 12525535, 11889465

61. long-chain-fatty-acid-CoA ligase (adrenic acid), EC 6.2.1.3
   adrenic acid + ATP + CoA → (7Z,10Z,13Z,16Z)-docosatetraenoyl-CoA + AMP + PPi  (cytosol)
   Genes: ACSL4 or ACSBG1 or ACSL3 or ACSBG2 or SLC27A2 or ACSL1 or ACSL6 or ACSL5

62. long-chain-fatty-acid-CoA ligase ((9Z,12Z,15Z,18Z)-TTA), EC 6.2.1.3
   (9Z,12Z,15Z,18Z)-TTA + ATP + CoA → (9Z,12Z,15Z,18Z)-tetracosatetraenoyl-CoA + AMP + PPi  (cytosol)
   Genes: ACSL4 or ACSBG1 or ACSL3 or ACSBG2 or SLC27A2 or ACSL1 or ACSL6 or ACSL5

63. long-chain-fatty-acid-CoA ligase ((6Z,9Z,12Z,15Z,18Z)-TPA), EC 6.2.1.3
   (6Z,9Z,12Z,15Z,18Z)-TPA + ATP + CoA → (6Z,9Z,12Z,15Z,18Z)-tetracosapentaenoyl-CoA + AMP + PPi  (cytosol)
   Genes: ACSL4 or ACSBG1 or ACSL3 or ACSBG2 or SLC27A2 or ACSL1 or ACSL6 or ACSL5
   Evidence: PMID 10479480, 9784915, 10479480, 9784915

64. long-chain-fatty-acid-CoA ligase ((4Z,7Z,10Z,13Z,16Z)-DPA), EC 6.2.1.3
   (4Z,7Z,10Z,13Z,16Z)-DPA + ATP + CoA → (4Z,7Z,10Z,13Z,16Z)-docosapentaenoyl-CoA + AMP + PPi  (cytosol)
   Genes: ACSL4 or ACSBG1 or ACSL3 or ACSBG2 or SLC27A2 or ACSL1 or ACSL6 or ACSL5

65. long-chain-fatty-acid-CoA ligase ((11Z,14Z)-eicosadienoic acid), EC 6.2.1.3
   (11Z,14Z)-eicosadienoic acid + ATP + CoA → (11Z,14Z)-eicosadienoyl-CoA + AMP + PPi  (cytosol)
   Genes: ACSL4 or ACSBG1 or ACSL3 or ACSBG2 or SLC27A2 or ACSL1 or ACSL6 or ACSL5

66. long-chain-fatty-acid-CoA ligase ((13Z,16Z)-docosadienoic acid), EC 6.2.1.3
   (13Z,16Z)-docosadienoic acid + ATP + CoA → (13Z,16Z)-docosadienoyl-CoA + AMP + PPi  (cytosol)
   Genes: ACSL4 or ACSBG1 or ACSL3 or ACSBG2 or SLC27A2 or ACSL1 or ACSL6 or ACSL5

67. long-chain-fatty-acid-CoA ligase (10,13,16-docosatriynoic acid), EC 6.2.1.3
   (10Z,13Z,16Z)-docosatrienoic acid + ATP + CoA → 10,13,16-docosatrienoyl-CoA + AMP + PPi  (cytosol)
   Genes: ACSL4 or ACSBG1 or ACSL3 or ACSBG2 or SLC27A2 or ACSL1 or ACSL6 or ACSL5